AUG15_reduced_model_CF_ZeLa_P4_Bio144 (LewisLabUCSD/iCHO3K): GLUTAMATE METABOLISM
Organism: an organism or community that the file does not name
6 reactions and 9 genes.

1. glutamine synthetase, EC 6.3.1.2
   atp c10h12n5o13p3 + ammonium + l-glutamate(1-) -> H+ + l-glutamine + phosphate + adp c10h12n5o10p2  (cytosol)
   Genes: Glul or LOC100689337

2. glutamate dehydrogenase (NAD) (mitochondrial)
   h2o + l-glutamate(1-) + NAD+ <-> ammonium + H+ + 2-oxoglutarate + NADH  (mitochondrion)
   Genes: Glud1

3. glutamate dehydrogenase (NADP), mitochondrial, EC 1.4.1.13, 1.4.1.3, 1.4.1.4
   h2o + l-glutamate(1-) + NADP+ <-> ammonium + H+ + 2-oxoglutarate + NADPH  (mitochondrion)
   Genes: Glud1

4. glutathione oxidoreductase
   H+ + NADPH + oxidized glutathione -> 2 reduced glutathione + NADP+  (cytosol)
   Genes: Gsr

5. glutathione oxidoreductase, EC 1.8.1.7
   H+ + NADPH + oxidized glutathione -> NADP+ + 2 reduced glutathione  (mitochondrion)
   Genes: Gsr

6. 4-Aminobutyraldehyde:NAD+ oxidoreductase Urea cycle and metabolism of amino groups EC:1.2.1.3
   h2o + NADP+ + 4-aminobutanal <-> 2 H+ + NADPH + 4-aminobutanoate  (mitochondrion)
   Genes: LOC100757658 or Aldh2 or Aldh1b1 or Aldh9a1 or Aldh7a1

Genes: Glul, LOC100689337, Glud1, Gsr, LOC100757658, Aldh2, Aldh1b1, Aldh9a1, Aldh7a1